Glycerophospholipid metabolism in Pseudorhodoferax sp. Leaf274
Subsystem of 1736318.0 (lanl/friendlyNets), a genome-scale metabolic model of Pseudorhodoferax sp. Leaf274. It holds 5 reactions and 4 genes.
The model file names no subsystems; reactions are grouped by the subsystem or pathway that their identifiers have in BiGG, VMH, KEGG or MetaCyc, so a group may be only a fragment of its pathway.

1. sn-Glycero-3-phosphocholine glycerophosphohydrolase, EC 3.1.4.2, 3.1.4.46
   Glycerophosphocholine + H2O → Choline + H+ + Glycerol-3-phosphate  (cytosol)
   Genes: WP_056900068.1

2. sn-Glycerol-3-phosphate:NADP+ 2-oxidoreductase, EC 1.1.1.94
   NADP + Glycerol-3-phosphate ⇌ Glycerone-phosphate + NADPH + H+  (cytosol)
   Genes: WP_056900790.1

3. sn-Glycerol-3-phosphate:NAD+ 2-oxidoreductase, EC 1.1.1.8, 1.1.1.94
   NAD + Glycerol-3-phosphate ⇌ NADH + H+ + Glycerone-phosphate  (cytosol)
   Genes: WP_056900790.1

4. sn-Glycero-3-phosphoethanolamine glycerophosphohydrolase, EC 3.1.4.2, 3.1.4.46
   H2O + Glycerophosphoethanolamine → H+ + Glycerol-3-phosphate + Aminoethanol  (cytosol)
   Genes: WP_056900068.1

5. ethanolamine ammonia-lyase (acetaldehyde-forming), EC 4.3.1.7
   Aminoethanol → Acetaldehyde + NH3  (cytosol)
   Genes: WP_056901849.1 or WP_056901850.1